Path2Models BMID000000141678: Reactions with no subsystem (part 5 of 6)
Organism: Rhodopseudomonas palustris (strain DX-1)
800 reactions and 641 genes.

reaction | equation | compartment | EC | gene rule | PMID
MNXR37817_i | S-adenosyl-L-homocysteine + cobalt-precorrin-5A ⇌ S-adenosyl-L-methionine + cobalt-precorrin-4 | intracellular | 2.1.1.133 | MetaCyc_GHQR_3474_MONOMER | -
MNXR37816_i | H(+) + S-adenosyl-L-methionine + cobalt-precorrin-3 ⇌ S-adenosyl-L-homocysteine + cobalt-precorrin-4 | intracellular | 2.1.1.131 | MetaCyc_GHQR_307_MONOMER or MetaCyc_GHQR_3470_MONOMER | -
RXN-13826 | precorrin-7: C44H52N4O14 + S-adenosyl-L-methionine ⇌ precorrin-8X(7-) + S-adenosyl-L-homocysteine + 2 H(+) | intracellular | - | MetaCyc_GHQR_3472_MONOMER | -
MNXR36765_i | 2 H(+) + precorrin-4(8-) + S-adenosyl-L-homocysteine ⇌ S-adenosyl-L-methionine + precorrin-3B | intracellular | 2.1.1.131 | MetaCyc_GHQR_3470_MONOMER | -
MNXR32316_i | H(+) + S-adenosyl-L-homocysteine + acetate + precorrin-6A ⇌ precorrin-5(8-) + S-adenosyl-L-methionine + H2O | intracellular | 2.1.1.152 | MetaCyc_GHQR_3461_MONOMER | -
MNXR49698_i | S-adenosyl-L-homocysteine + a methylated methyl acceptor ⇌ S-adenosyl-L-methionine + a demethylated methyl acceptor | intracellular | 2.1.1.- | - | -
MNXR58298_i | H2O + carbon monoxide + an oxidized electron acceptor ⇌ CO(2) + AH2 | intracellular | 1.2.99.2 | MetaCyc_GHQR_1554_MONOMER or MetaCyc_GHQR_3371_MONOMER or MetaCyc_GHQR_4904_MONOMER | -
MNXR57340_i: formate:acceptor oxidoreductase | H(+) + formate + an oxidized electron acceptor ⇌ CO(2) + AH2 | intracellular | 1.1.99.33 | MetaCyc_GHQR_794_MONOMER | -
MNXR60369_i: D-amino-acid:(acceptor) oxidoreductase (deaminating) | H2O + a D-amino acid + an oxidized electron acceptor ⇌ H(+) + NH4(+) + AH2 + a 2-oxocarboxylate | intracellular | 1.4.99.1 | MetaCyc_GHQR_1585_MONOMER | -
MNXR62096_i | cyclohexa-1,5-diene-1-carbonyl-CoA(4-) + AH2 ⇌ cyclohex-1-ene-1-carboxyl-CoA + an oxidized electron acceptor | intracellular | - | - | -
RXN-14033 | alpha-aminobutyric acid + H2O ⇌ 2-oxobutanoate + NH4(+) + 2 H(+) | intracellular | - | MetaCyc_GHQR_212_MONOMER | -
MNXR24226_i | H(+) + NH4(+) ⇌ NH4(+) | intracellular | - | - | -
MNXR63351_i | 2 H(+) + H2O + dioxygen + 4-Imidazolone-5-propanoate ⇌ NH4(+) + formate + 4-oxoglutaramate | intracellular | - | - | -
MNXR22864_i | H2O + formyl-isoglutamine ⇌ formate + L-isoglutamine | intracellular | - | - | -
MNXR20389_i | glycine + a [glycine-cleavage complex H protein] N6-lipoyl-L-lysine ⇌ a [glycine-cleavage complex H protein] N6-aminomethyldihydrolipoyl-L-lysine + CO(2) | intracellular | 1.4.4.2 | - | -
MNXR24112_i | H(+) + pyruvate + a [pyruvate dehydrogenase E2 protein] N6-lipoyl-L-lysine ⇌ CO(2) + a [pyruvate dehydrogenase E2 protein] N6-S-acetyldihydrolipoyl-L-lysine | intracellular | 1.2.4.1 | MetaCyc_GHQR_2670_MONOMER or MetaCyc_GHQR_1441_MONOMER | -
MNXR62612_i | Thiamine diphosphate + a [pyruvate dehydrogenase E2 protein] N6-S-acetyldihydrolipoyl-L-lysine ⇌ a [pyruvate dehydrogenase E2 protein] N6-lipoyl-L-lysine + 2-Hydroxyethyl-ThPP | intracellular | - | MetaCyc_GHQR_2670_MONOMER or MetaCyc_GHQR_1441_MONOMER | -
MNXR56370_i: 2-Acetolactate pyruvate-lyase (carboxylating) | pyruvate + 2-Hydroxyethyl-ThPP ⇌ H(+) + 2-acetyllactate + Thiamine diphosphate | intracellular | 2.2.1.6 | Rpdx1_1433 or Rpdx1_1581 or Rpdx1_2443 or Rpdx1_2745 or Rpdx1_3481 or Rpdx1_3482 or Rpdx1_3508 or Rpdx1_3904 | -
MNXR22554_i | H(+) + urea + L-canaline ⇌ L-canavanine + H2O | intracellular | 3.5.3.1 | MetaCyc_GHQR_4965_MONOMER | -
MNXR62056_i | succinate(2-) + oxalyl-CoA(5-) ⇌ oxalate(2-) + succinyl-CoA | intracellular | 2.8.3.2 | - | -
MNXR61879_i | H(+) + CoA + N(2)-(3-carboxylatopropionyl)-L-arginine(1-) ⇌ L-argininium(1+) + succinyl-CoA | intracellular | 2.3.1.109 | - | -
MNXR63213_i | CoA + 3-oxoadipyl-CoA(5-) ⇌ acetyl-CoA(4-) + succinyl-CoA | intracellular | 2.3.1.174 | MetaCyc_GHQR_552_MONOMER | -
MNXR64187_i | ADP + phosphate + succinyl-CoA ⇌ CoA + succinate(2-) + ATP | intracellular | 6.2.1.5 | MetaCyc_GHQR_455_MONOMER or MetaCyc_GHQR_454_MONOMER | -
MNXR64155_i | acetoacetate + succinyl-CoA ⇌ succinate(2-) + acetoacetyl-CoA | intracellular | 2.8.3.5 | MetaCyc_GHQR_4418_MONOMER or MetaCyc_GHQR_4419_MONOMER | -
MNXR61623_i | acetoacetate + butanoyl-CoA ⇌ butyrate + acetoacetyl-CoA | intracellular | 2.8.3.9 | MetaCyc_GHQR_4418_MONOMER | -
MNXR61851_i | CoA + acetoacetyl-CoA ⇌ 2 acetyl-CoA(4-) | intracellular | 2.3.1.9 | MetaCyc_GHQR_2266_MONOMER or MetaCyc_GHQR_3820_MONOMER or MetaCyc_GHQR_569_MONOMER or MetaCyc_GHQR_3646_MONOMER | -
MNXR20834_i | CoA + 4-methyl-3-oxoadipyl-CoA ⇌ acetyl-CoA(4-) + methylsuccinyl-CoA | intracellular | 2.3.1.174 | MetaCyc_GHQR_552_MONOMER | -
MNXR62627_i | CoA + 3-oxohexanoyl-CoA ⇌ acetyl-CoA(4-) + butanoyl-CoA | intracellular | 2.3.1.16 | MetaCyc_GHQR_989_MONOMER or MetaCyc_GHQR_1650_MONOMER or MetaCyc_GHQR_3866_MONOMER or MetaCyc_GHQR_4615_MONOMER | -
MNXR63875_i | a biotinylated [BCCP dimer] + malonyl-CoA ⇌ a carboxylated-biotinylated [BCCP dimer] + acetyl-CoA(4-) | intracellular | 6.4.1.2 | MetaCyc_GHQR_547_MONOMER | -
MNXR22325_i | CoA + 3,22-dioxochol-4-en-24-oyl-CoA ⇌ acetyl-CoA(4-) + 3-oxo-23,24-bisnorchol-4-en-22-oyl-CoA | intracellular | 2.3.1.16 | MetaCyc_GHQR_989_MONOMER or MetaCyc_GHQR_1650_MONOMER or MetaCyc_GHQR_3866_MONOMER or MetaCyc_GHQR_4615_MONOMER | -
MNXR61995_i | CoA + 3-oxo-fatty acyl-CoA(4-) ⇌ acetyl-CoA(4-) + a 2,3,4-saturated fatty acyl CoA | intracellular | 2.3.1.16 | MetaCyc_GHQR_989_MONOMER or MetaCyc_GHQR_1650_MONOMER or MetaCyc_GHQR_3866_MONOMER or MetaCyc_GHQR_4615_MONOMER | -
MNXR63113_i | CoA + 3-oxodecanoyl-CoA ⇌ acetyl-CoA(4-) + octanoyl-CoA(4-) | intracellular | 2.3.1.16 | - | -
MNXR63000_i | H(+) + CoA + H2O + N-acetylglutaminylglutamine ⇌ acetyl-CoA(4-) + 2 L-glutamine zwitterion | intracellular | - | - | -
MNXR21332_i | CoA + 4-hydroxybenzoyl-acetyl-CoA ⇌ acetyl-CoA(4-) + 4-hydroxybenzoyl-CoA(4-) | intracellular | 2.3.1.16 | MetaCyc_GHQR_989_MONOMER or MetaCyc_GHQR_1650_MONOMER or MetaCyc_GHQR_3866_MONOMER or MetaCyc_GHQR_4615_MONOMER | -
MNXR62625_i | CoA + β-ketovaleryl-CoA ⇌ acetyl-CoA(4-) + propanoyl-CoA | intracellular | 2.3.1.9 | MetaCyc_GHQR_2266_MONOMER or MetaCyc_GHQR_3820_MONOMER or MetaCyc_GHQR_569_MONOMER or MetaCyc_GHQR_3646_MONOMER | -
MNXR61505_i | CoA + 3alpha,7alpha,12alpha-trihydroxy-24-oxo-5beta-cholestan-26-oyl-CoA(4-) ⇌ choloyl-CoA + propanoyl-CoA | intracellular | 2.3.1.176 | MetaCyc_GHQR_1936_MONOMER | -
MNXR62672_i | CoA + 3,24-dioxocholest-4-en-26-oyl-CoA ⇌ 3-oxochol-4-en-24-oyl-CoA + propanoyl-CoA | intracellular | 2.3.1.176 | MetaCyc_GHQR_1936_MONOMER | -
MNXR62028_i | CoA + 2-methylacetoacetyl-CoA(4-) ⇌ acetyl-CoA(4-) + propanoyl-CoA | intracellular | 2.3.1.9 | MetaCyc_GHQR_2266_MONOMER or MetaCyc_GHQR_3820_MONOMER or MetaCyc_GHQR_569_MONOMER or MetaCyc_GHQR_3646_MONOMER | -
MNXR63834_i | CoA + 3α,7α-dihydroxy-24-oxo-5β-cholestanoyl CoA ⇌ chenodeoxycholoyl-CoA + propanoyl-CoA | intracellular | 2.3.1.176 | MetaCyc_GHQR_1936_MONOMER | -
MNXR38079_i: TDPFUCACTRANS-RXN.c | H(+) + CoA + dTDP-4-acetamido-4,6-dideoxy-D-galactose ⇌ dTDP-4-amino-4,6-dideoxy-D-galactose + acetyl-CoA(4-) | intracellular | 2.3.1.-, 2.3.1.210 | - | -
MNXR63001_i | L-glutamate + N-acetylglutaminylglutamine amide ⇌ L-glutamine zwitterion + N-acetylglutaminylglutamine | intracellular | - | MetaCyc_GHQR_731_MONOMER | -
MNXR61626_i | H(+) + NADPH + acetoacetyl-CoA ⇌ (S)-3-hydroxybutanoyl-CoA(4-) + NADP(+) | intracellular | 1.1.1.157 | MetaCyc_GHQR_4985_MONOMER | -
MNXR63197_i | H(+) + 3-oxo-3-phenylpropionyl-CoA + NADPH ⇌ 3-hydroxy-3-phenylpropionyl-CoA + NADP(+) | intracellular | - | - | -
MNXR22491_i | H2O + (E)-cinnamoyl-CoA(4-) ⇌ 3-hydroxy-3-phenylpropionyl-CoA | intracellular | - | - | -
MNXR14636_i: primary_alcohol:NADP+ oxidoreductase | H(+) + aldehyde + NADPH ⇌ NADP(+) + a primary alcohol | intracellular | 1.1.1.2, 1.1.1.71 | MetaCyc_GHQR_215_MONOMER or MetaCyc_GHQR_2239_MONOMER | -
MNXR59196_i: Glycerophosphodiester glycerophosphohydrolase | H2O + glycerol 1-phosphodiester ⇌ H(+) + sn-glycerol 3-phosphate(2-) + a primary alcohol | intracellular | 3.1.4.46 | MetaCyc_GHQR_2319_MONOMER | -
MNXR55516_i | Ubiquinone-8 + sn-glycerol 3-phosphate(2-) ⇌ ubiquinol-8 + glycerone phosphate | intracellular | 1.1.5.3, 1.1.99.5 | MetaCyc_GHQR_4680_MONOMER | -
MNXR49865_i | glycerone phosphate + an electron-transfer-related quinol ⇌ an electron-transfer-related quinone + sn-glycerol 3-phosphate(2-) | intracellular | 1.1.5.3 | MetaCyc_GHQR_4680_MONOMER | -
MNXR63856_i | sn-glycerol 1-phosphate(2-) + a diacylglycerol prolipoprotein ⇌ a prolipoprotein + sn-glycerol 3-phosphate(2-) | intracellular | - | MetaCyc_GHQR_4627_MONOMER | -
MNXR24265_i | 3 H(+) + methyl-1,4-benzoquinone + NADPH ⇌ methyl-1,4-benzoquinol + NADP(+) | intracellular | 1.6.5.- | MetaCyc_GHQR_1093_MONOMER | -
MNXR3146_i | H(+) + (S)-2-hydroxy-2-ethyl-3-oxobutanoate + NADPH ⇌ (2R,3R)-2,3-dihydroxy-3-methylpentanoate + NADP(+) | intracellular | 1.1.1.86 | MetaCyc_GHQR_3522_MONOMER | -
MNXR24381_i | a (1'-hydroxy-3',5'-dioxo-2'-(3''-oxobutanoyl)cyclohexyl)-3,5-dioxohexanethioate-[PKS-acp] + NADPH ⇌ a (1',5'-dihydroxy-3'-oxo-2'-(3''-oxobutanoyl)cyclohexyl)-3,5-dioxohexanethioate-[PKS-acp] + NADP(+) | intracellular | 1.3.1.- | MetaCyc_GHQR_2294_MONOMER or MetaCyc_GHQR_2525_MONOMER or MetaCyc_GHQR_3420_MONOMER or MetaCyc_GHQR_3910_MONOMER or MetaCyc_GHQR_4563_MONOMER or MetaCyc_GHQR_4601_MONOMER | -
MNXR7442_i: protein-dithiol:NADP+ oxidoreductase | H(+) + [protein]-disulfide + NADPH ⇌ [protein]-dithiol + NADP(+) | intracellular | 1.8.1.8 | MetaCyc_GHQR_5013_MONOMER | -
MNXR55919_i: squalene synthase | H(+) + 2 Farnesyl diphosphate + NADPH ⇌ 2 diphosphate(3-) + squalene + NADP(+) | intracellular | 2.5.1.21 | MetaCyc_GHQR_1617_MONOMER or MetaCyc_GHQR_2706_MONOMER | -
MNXR32099_i | H(+) + NADPH + precorrin-6A ⇌ NADP(+) + precorrin-6B | intracellular | 1.3.1.54 | MetaCyc_GHQR_3471_MONOMER | -
MNXR5632_i | H(+) + oxalatosuccinate(3-) + NADPH ⇌ D-threo-isocitrate(3-) + NADP(+) | intracellular | 1.1.1.-, 1.1.1.42 | MetaCyc_GHQR_1526_MONOMER | -
MNXR444_i | H2O + cis-aconitate(3-) ⇌ D-threo-isocitrate(3-) | intracellular | 4.2.1.3 | - | -
RXN-14047 | citrate ⇌ D-threo-isocitrate(3-) | intracellular | - | MetaCyc_GHQR_443_MONOMER | -
MNXR2261_i: reduced-riboflavin:NADP+ oxidoreductase | 2 H(+) + riboflavin + NADPH ⇌ H(+) + reduced riboflavin + NADP(+) | intracellular | 1.5.1.30, 1.5.1.41 | MetaCyc_GHQR_296_MONOMER or MetaCyc_GHQR_2668_MONOMER | -
MNXR63935_i | Dimethylallyl diphosphate + polynucleotide ⇌ diphosphate(3-) + a tRNA containing N6-dimethylallyladenosine | intracellular | 2.5.1.75 | MetaCyc_GHQR_3528_MONOMER | -
MNXR63945_i | H(+) + diphosphate(3-) + GTP ⇌ H(+) + guanosine 3'-diphosphate 5'-triphosphate + H2O | intracellular | 3.1.7.2 | MetaCyc_GHQR_2849_MONOMER | -
MNXR24304_i | diphosphate(3-) + AMP + MONOMER0-4166 + phosphate ⇌ carbamoyl phosphate(2-) + EG10487-MONOMER + ATP | intracellular | 2.1.3.- | MetaCyc_GHQR_512_MONOMER | -
MNXR4373_i: diphosphate phosphohydrolase | H(+) + 2 phosphate ⇌ diphosphate(3-) + H2O | intracellular | 3.6.1.1 | MetaCyc_GHQR_253_MONOMER or MetaCyc_GHQR_2807_MONOMER | -
MNXR22341_i | diphosphate(3-) + AMP + 3-[(3aS,4S,7aS)-7a-methyl-1,5-dioxo-octahydro-1H-inden-4-yl]propanoyl-CoA ⇌ CoA + ATP + 9,17-dioxo-1,2,3,4,10,19-hexanorandrostan-5-oate | intracellular | 6.2.1.3 | - | -
MNXR62927_i | 2 trans,trans,cis-Geranylgeranyl diphosphate ⇌ 2 diphosphate(3-) + 15-cis-phytoene | intracellular | 2.5.1.32 | MetaCyc_GHQR_2706_MONOMER or MetaCyc_GHQR_1618_MONOMER or MetaCyc_GHQR_4056_MONOMER | -
MNXR24870_i | diphosphate(3-) + a uridylylated PII protein ⇌ a PII protein + UTP (3-) | intracellular | 2.7.7.59 | MetaCyc_GHQR_681_MONOMER | -
MNXR20298_i | diphosphate(3-) + AMP + an ω-carboxyacyl-CoA ⇌ CoA + an α ω dicarboxylate + ATP | intracellular | 6.2.1.23 | MetaCyc_GHQR_1649_MONOMER | -
MNXR8828_i: GTP:GTP guanylyltransferase | 2 diphosphate(3-) + c-di-GMP(2-) ⇌ 2 GTP | intracellular | 2.7.7.65 | MetaCyc_GHQR_345_MONOMER or MetaCyc_GHQR_560_MONOMER or MetaCyc_GHQR_949_MONOMER or MetaCyc_GHQR_1061_MONOMER or MetaCyc_GHQR_1306_MONOMER or MetaCyc_GHQR_1567_MONOMER or MetaCyc_GHQR_2244_MONOMER or MetaCyc_GHQR_2435_MONOMER or MetaCyc_GHQR_2488_MONOMER or MetaCyc_GHQR_2514_MONOMER or MetaCyc_GHQR_2767_MONOMER or MetaCyc_GHQR_3078_MONOMER or MetaCyc_GHQR_3329_MONOMER or MetaCyc_GHQR_3750_MONOMER or MetaCyc_GHQR_3787_MONOMER or MetaCyc_GHQR_3852_MONOMER or MetaCyc_GHQR_3907_MONOMER or MetaCyc_GHQR_4204_MONOMER or MetaCyc_GHQR_4305_MONOMER or MetaCyc_GHQR_4435_MONOMER or MetaCyc_GHQR_4806_MONOMER | -
MNXR62071_i | ATP + messenger RNA ⇌ diphosphate(3-) + messenger RNA | intracellular | 2.7.7.19 | MetaCyc_GHQR_1374_MONOMER | -
MNXR63715_i | 4-hydroxybenzoate + all-trans-Heptaprenyl diphosphate ⇌ diphosphate(3-) + 3-heptaprenyl-4-hydroxybenzoate | intracellular | 2.5.1.39 | MetaCyc_GHQR_1338_MONOMER | -
MNXR56197_i | H(+) + diphosphate(3-) + 3-decaprenyl-4-hydroxybenzoate ⇌ 4-hydroxybenzoate + all-trans-decaprenyl diphosphate | intracellular | 2.5.1.39 | MetaCyc_GHQR_1338_MONOMER | -
MNXR21421_i | 4-hydroxybenzoate + a polyisoprenyl diphosphate ⇌ diphosphate(3-) + a 4-hydroxy-3-polyprenylbenzoate | intracellular | 2.5.1.39 | MetaCyc_GHQR_1338_MONOMER | -
MNXR63196_i | 2 H(+) + diphosphate(3-) + AMP + a [tRNAIle2]-2-lysidine34 ⇌ a [tRNAIle2]-cytidine34 + ATP + L-lysinium(1+) | intracellular | 6.3.4.19 | MetaCyc_GHQR_1310_MONOMER | -
MNXR20434_i | ATP + a glutamine synthase ⇌ diphosphate(3-) + adenylyl-glutamine synthase | intracellular | 2.7.7.42 | MetaCyc_GHQR_3613_MONOMER | -
MNXR60567_i: geranylgeranyl-diphosphate:geranylgeranyl-diphosphate geranylgeranyltransferase | 2 Geranylgeranyl diphosphate ⇌ 2 diphosphate(3-) + all-trans-phytoene | intracellular | 2.5.1.-, 2.5.1.99 | MetaCyc_GHQR_2706_MONOMER | -
MNXR20176_i | a biotinylated [BCCP monomer] + diphosphate(3-) + AMP ⇌ a [biotin-carboxyl-carrier protein monomer] + ATP + biotin | intracellular | 6.3.4.15 | MetaCyc_GHQR_2601_MONOMER | -
MNXR21418_i | a carboxy-adenylated small subunit of molybdopterin synthase + diphosphate(3-) ⇌ a small subunit of molybdopterin synthase + ATP | intracellular | 2.7.7.80 | - | -
MNXR61630_i | 3-oxo monocarboxylic acid + succinyl-CoA ⇌ 3-oxo-fatty acyl-CoA(4-) + succinate(2-) | intracellular | 2.8.3.5 | MetaCyc_GHQR_4418_MONOMER or MetaCyc_GHQR_4419_MONOMER | -
MNXR62033_i | (R)-methylmalonyl-CoA ⇌ succinyl-CoA | intracellular | 5.4.99.2 | MetaCyc_GHQR_3733_MONOMER or MetaCyc_GHQR_3735_MONOMER | -
MNXR64196_i | H2O + (S)-2,3,4,5-tetrahydrodipicolinate(2-) + succinyl-CoA ⇌ CoA + L-2-succinylamino-6-oxoheptanedioate(3-) | intracellular | 2.3.1.117 | MetaCyc_GHQR_716_MONOMER | -
MNXR22393_i | 3 H(+) + L-threonate + oxalate(2-) ⇌ hydrogen peroxide + dehydroascorbate (bicyclic form) | intracellular | - | - | -
MNXR22392_i | H(+) + H2O + L-dehydroascorbate ⇌ dehydroascorbate (bicyclic form) | intracellular | - | - | -
MNXR22391_i | H(+) + 2,3-diketogulonate ⇌ dehydroascorbate (bicyclic form) | intracellular | - | - | -
MNXR22397_i | 3 H(+) + cyclic-2,3-O-oxalyl-L-threonate ⇌ dehydroascorbate (bicyclic form) | intracellular | - | - | -
MNXR22261_i | H(+) + 2-iminoacetate + hydrogen peroxide ⇌ glycine + dioxygen | intracellular | 1.4.3.19 | - | -
MNXR19275_i | H(+) + 6-(2-azaniumyl-2-carboxylatoethyl)-7,8-dioxo-1,2,3,4,7,8-hexahydroquinoline-2,4-dicarboxylate + 3 dioxygen ⇌ 4,5-dioxo-4,5-dihydro-1H-pyrrolo[2,3-f]quinoline-2,7,9-tricarboxylate + 2 H2O + 2 hydrogen peroxide | intracellular | 1.3.3.11 | MetaCyc_GHQR_3599_MONOMER | -
MNXR61914_i | 2 H2O + 4 ferricytochrome c ⇌ 4 a reduced c-type cytochrome + dioxygen | intracellular | 1.9.3.1 | MetaCyc_GHQR_19_MONOMER or MetaCyc_GHQR_529_MONOMER or MetaCyc_GHQR_530_MONOMER or MetaCyc_GHQR_1008_MONOMER or MetaCyc_GHQR_1009_MONOMER or MetaCyc_GHQR_1013_MONOMER or MetaCyc_GHQR_4115_MONOMER or MetaCyc_GHQR_4445_MONOMER or MetaCyc_GHQR_20_MONOMER | -
MNXR63084_i | a reduced c-type cytochrome + an oxidized cytochrome c554 ⇌ a reduced cytochrome c554 + ferricytochrome c | intracellular | - | - | -
MNXR62554_i | H2O + 2 ferricytochrome c + dinitrogen ⇌ 2 H(+) + 2 a reduced c-type cytochrome + dinitrogen oxide | intracellular | 1.7.2.4 | MetaCyc_GHQR_3487_MONOMER | -
MNXR62051_i | H2O + nitric oxide + ferricytochrome c ⇌ 2 H(+) + nitrite + a reduced c-type cytochrome | intracellular | 1.7.2.1 | MetaCyc_GHQR_4400_MONOMER | -
MNXR4244_i: L-phenylalanine,tetrahydrobiopterin:oxygen oxidoreductase(4-hydroxylating) | 5,6,7,8-tetrahydrobiopterin + dioxygen + L-phenylalanine ⇌ 4a-hydroxytetrahydrobiopterin + L-tyrosine zwitterion | intracellular | 1.14.16.1 | - | -
MNXR37718_i | 4a-hydroxytetrahydrobiopterin ⇌ H2O + 7,8-dihydrobiopterin | intracellular | 4.2.1.96 | MetaCyc_GHQR_246_MONOMER | -
MNXR37719_i | 5,6,7,8-tetrahydrobiopterin + NAD(+) ⇌ H(+) + NADH(2-) + 7,8-dihydrobiopterin | intracellular | 1.5.1.- | - | -
MNXR22348_i | NADH(2-) + H2O ⇌ (6S)-6beta-hydroxy-1,4,5,6-tetrahydronicotinamide adenine dinucleotide | intracellular | - | - | -
MNXR22349_i | NADH(2-) + H2O ⇌ (6R)-6beta-hydroxy-1,4,5,6-tetrahydronicotinamide adenine dinucleotide | intracellular | - | - | -
MNXR23952_i | H(+) + NADH(2-) + a trans dodec-2-enoyl-[acp] ⇌ a dodecanoyl-[acp] + NAD(+) | intracellular | 1.3.1.9 | - | -
MNXR23951_i | H(+) + NADH(2-) + a trans-Δ2-decenoyl-[acp] ⇌ a decanoyl-[acp] + NAD(+) | intracellular | 1.3.1.9 | - | -
MNXR23949_i | H(+) + NADH(2-) + a trans hex-2-enoyl-[acp] ⇌ a hexanoyl-[acp] + NAD(+) | intracellular | 1.3.1.9 | - | -
MNXR61473_i | H(+) + NADH(2-) + a [lipoyl-carrier protein] N6-lipoyl-L-lysine ⇌ a [lipoyl-carrier protein] N6-dihydrolipoyl-L-lysine + NAD(+) | intracellular | 1.8.1.4 | MetaCyc_GHQR_460_MONOMER or MetaCyc_GHQR_2674_MONOMER | -
MNXR22917_i | H(+) + NADH(2-) + a [2-oxoglutarate dehydrogenase E2 protein] N6-lipoyl-L-lysine ⇌ a [2-oxoglutarate dehydrogenase E2 protein] N6-dihydrolipoyl-L-lysine + NAD(+) | intracellular | 1.8.1.4 | MetaCyc_GHQR_456_MONOMER | -
MNXR22918_i | H(+) + NADH(2-) + an [apo BCAA dehydrogenase E2 protein] N6-lipoyl-L-lysine ⇌ an [apo BCAA dehydrogenase E2 protein] N6-dihydrolipoyl-L-lysine + NAD(+) | intracellular | 1.8.1.4 | - | -
MNXR55548_i: Dihydrolipoamide:NAD+ oxidoreductase | H(+) + NADH(2-) + lipoamide ⇌ (R)-dihydrolipoamide + NAD(+) | intracellular | 1.8.1.4 | MetaCyc_GHQR_460_MONOMER or MetaCyc_GHQR_2674_MONOMER | -
MNXR21314_i | H(+) + 2-hydroxy-6-oxohepta-2,4-dienoate ⇌ 3-methylcatechol + dioxygen | intracellular | 1.13.11.2 | MetaCyc_GHQR_1598_MONOMER | -
MNXR20883_i | H(+) + 6-chloro-2-hydroxy-4-carboxymuconate-6-semialdehyde ⇌ dioxygen + 5-chloroprotocatechuate | intracellular | 1.13.11.8 | MetaCyc_GHQR_4936_MONOMER | -
MNXR23192_i | H(+) + HSO(3)(-) ⇌ HSO(3)(-) | intracellular | - | - | -
MNXR63988_i | H2O + dGDP + an oxidized NrdH glutaredoxin-like protein ⇌ GDP(2-) + a reduced NrdH glutaredoxin-like protein | intracellular | 1.17.4.- | - | -
MNXR63987_i | H2O + dADP + an oxidized NrdH glutaredoxin-like protein ⇌ ADP + a reduced NrdH glutaredoxin-like protein | intracellular | 1.17.4.- | - | -
MNXR62119_i | CDP + an oxidized NrdH glutaredoxin-like protein ⇌ H2O + dCDP + a reduced NrdH glutaredoxin-like protein | intracellular | 1.17.4.- | - | -
MNXR63986_i | UDP + a reduced NrdH glutaredoxin-like protein ⇌ H2O + dUDP + an oxidized NrdH glutaredoxin-like protein | intracellular | 1.17.4.- | - | -
MNXR55552_i | H(+) + guanosine 3',5'-bis(diphosphate) + AMP ⇌ ATP + GDP(2-) | intracellular | 2.7.6.5 | MetaCyc_GHQR_2849_MONOMER | -
MNXR55661_i: Itaconate:CoA ligase (GDP-forming) | H(+) + CoA + itaconate(2-) + GTP ⇌ itaconyl-CoA(5-) + GDP(2-) + phosphate | intracellular | 6.2.1.4 | MetaCyc_GHQR_455_MONOMER | -
MNXR61591_i | H(+) + a dolichyl phosphate + GDP-alpha-D-mannose ⇌ GDP(2-) + a dolichyl β-D-mannosyl phosphate | intracellular | 2.4.1.83 | MetaCyc_GHQR_1575_MONOMER | -
MNXR61744_i | H2O + a protein with N-terminal methionine ⇌ L-methionine zwitterion + a peptide | intracellular | 3.4.11.18 | MetaCyc_GHQR_228_MONOMER | -
MNXR63596_i | thioredoxin + a protein-L-methionine-(S)-S-oxide ⇌ thioredoxin disulfide + H2O + L-methionine zwitterion | intracellular | 1.8.4.11 | MetaCyc_GHQR_4381_MONOMER or MetaCyc_GHQR_5080_MONOMER | -
MNXR61474_i | thioredoxin + a protein-L-methionine-(R)-S-oxide ⇌ thioredoxin disulfide + H2O + L-methionine zwitterion | intracellular | 1.8.4.12 | MetaCyc_GHQR_1428_MONOMER or MetaCyc_GHQR_4380_MONOMER | -
MNXR7457_i: 2'-Deoxyribonucleoside diphosphate:oxidized-thioredoxin 2'-oxidoreductase | thioredoxin + ribonucleoside diphosphate ⇌ thioredoxin disulfide + H2O + 2'-deoxyribonucleoside diphosphate | intracellular | 1.17.4.1 | MetaCyc_GHQR_2495_MONOMER | -
MNXR64198_i | thioredoxin ⇌ thioredoxin disulfide + 2 e(-) | intracellular | - | - | -
MNXR61742_i | protein polypeptide chain ⇌ a peptide | intracellular | 3.4.11.15, 3.4.11.20, 3.4.11.21, 3.4.11.3, 3.4.11.6, 3.4.18.1, 3.4.21.-, 3.4.21.1, 3.4.21.10, 3.4.21.100, 3.4.21.102, 3.4.21.103, 3.4.21.106, 3.4.21.107, 3.4.21.108, 3.4.21.109, 3.4.21.112, 3.4.21.117, 3.4.21.118, 3.4.21.12, 3.4.21.19, 3.4.21.2, 3.4.21.20, 3.4.21.25, 3.4.21.26, 3.4.21.3, 3.4.21.34, 3.4.21.35, 3.4.21.36, 3.4.21.37, 3.4.21.39, 3.4.21.4, 3.4.21.48, 3.4.21.49, 3.4.21.50, 3.4.21.53, 3.4.21.57, 3.4.21.59, 3.4.21.61, 3.4.21.62, 3.4.21.63, 3.4.21.64, 3.4.21.65, 3.4.21.66, 3.4.21.67, 3.4.21.70, 3.4.21.71, 3.4.21.76, 3.4.21.78, 3.4.21.79, 3.4.21.80, 3.4.21.81, 3.4.21.82, 3.4.21.90, 3.4.21.91, 3.4.21.92, 3.4.21.93, 3.4.21.94, 3.4.21.96, 3.4.21.97, 3.4.21.99, 3.4.22.1, 3.4.22.10, 3.4.22.15, 3.4.22.16, 3.4.22.2, 3.4.22.25, 3.4.22.27, 3.4.22.3, 3.4.22.30, 3.4.22.31, 3.4.22.32, 3.4.22.33, 3.4.22.34, 3.4.22.35, 3.4.22.37, 3.4.22.38, 3.4.22.39, 3.4.22.41, 3.4.22.42, 3.4.22.43, 3.4.22.44, 3.4.22.46, 3.4.22.47, 3.4.22.48, 3.4.22.50, 3.4.22.51, 3.4.22.52, 3.4.22.6, 3.4.22.67, 3.4.22.7, 3.4.22.8, 3.4.23.1, 3.4.23.12, 3.4.23.16, 3.4.23.18, 3.4.23.19, 3.4.23.2, 3.4.23.20, 3.4.23.21, 3.4.23.22, 3.4.23.23, 3.4.23.24, 3.4.23.25, 3.4.23.26, 3.4.23.28, 3.4.23.29, 3.4.23.3, 3.4.23.30, 3.4.23.31, 3.4.23.32, 3.4.23.34, 3.4.23.40, 3.4.23.41, 3.4.23.42, 3.4.23.44, 3.4.23.47, 3.4.23.49, 3.4.23.5, 3.4.24.1, 3.4.24.11, 3.4.24.12, 3.4.24.15, 3.4.24.17, 3.4.24.18, 3.4.24.20, 3.4.24.21, 3.4.24.22, 3.4.24.23, 3.4.24.24, 3.4.24.25, 3.4.24.26, 3.4.24.27, 3.4.24.28, 3.4.24.29, 3.4.24.30, 3.4.24.31, 3.4.24.33, 3.4.24.34, 3.4.24.35, 3.4.24.36, 3.4.24.37, 3.4.24.38, 3.4.24.39, 3.4.24.40, 3.4.24.41, 3.4.24.42, 3.4.24.43, 3.4.24.44, 3.4.24.45, 3.4.24.46, 3.4.24.47, 3.4.24.48, 3.4.24.49, 3.4.24.50, 3.4.24.51, 3.4.24.52, 3.4.24.53, 3.4.24.54, 3.4.24.6, 3.4.24.60, 3.4.24.61, 3.4.24.62, 3.4.24.63, 3.4.24.65, 3.4.24.66, 3.4.24.67, 3.4.24.69, 3.4.24.72, 3.4.24.73, 3.4.24.74, 3.4.24.78, 3.4.24.81, 3.4.24.83, 3.4.24.85, 3.4.25.1, 5.3.4.1 | MetaCyc_GHQR_572_MONOMER or MetaCyc_GHQR_477_MONOMER or MetaCyc_GHQR_2513_MONOMER or MetaCyc_GHQR_2511_MONOMER or MetaCyc_GHQR_4815_MONOMER or MetaCyc_GHQR_4597_MONOMER or MetaCyc_GHQR_1892_MONOMER or MetaCyc_GHQR_2241_MONOMER or MetaCyc_GHQR_3617_MONOMER | -
MNXR61807_i | H2O + protein polypeptide chain ⇌ a peptide | intracellular | 3.4.24.-, 3.4.24.55, 3.4.24.76, 3.4.24.77 | MetaCyc_GHQR_572_MONOMER | -
MNXR61756_i | H2O + oligopeptide ⇌ a peptide + dipeptide | intracellular | 3.4.14.2, 3.4.14.4, 3.4.15.1, 3.4.15.4, 3.4.15.5 | MetaCyc_GHQR_1051_MONOMER | -
MNXR61746_i | H2O + tripeptide ⇌ an L-amino acid + dipeptide | intracellular | 3.4.11.4 | MetaCyc_GHQR_2518_MONOMER | -
MNXR61958_i | 5-L-glutamyl amino acid + a peptide ⇌ a (5-L-glutamyl)-L-peptide + an L-amino acid | intracellular | 2.3.2.2 | MetaCyc_GHQR_25_MONOMER or MetaCyc_GHQR_948_MONOMER or MetaCyc_GHQR_2479_MONOMER or MetaCyc_GHQR_4688_MONOMER | -
MNXR61806_i | H2O + peptidoglycan ⇌ N-acetylmuramate + a peptide | intracellular | 3.4.24.32, 3.5.1.28 | MetaCyc_GHQR_1829_MONOMER | -
MNXR61811_i | a mitochondrial preprotein including a mitochondrial targeting sequence ⇌ a processed mitochondrial protein + a peptide | intracellular | 3.4.24.64 | MetaCyc_GHQR_1019_MONOMER | -
MNXR61786_i | H2O + a peptide with a leader sequence ⇌ a leader sequence + a peptide | intracellular | 3.4.21.89 | MetaCyc_GHQR_1000_MONOMER or MetaCyc_GHQR_2846_MONOMER | -
MNXR61747_i | L-proline + a peptide ⇌ a L-prolyl peptide + H2O | intracellular | 3.4.11.5 | MetaCyc_GHQR_1733_MONOMER | -
MNXR61783_i | oligopeptide ⇌ a peptide | intracellular | 3.4.21.83, 3.4.24.16, 3.4.24.70 | MetaCyc_GHQR_572_MONOMER or MetaCyc_GHQR_4003_MONOMER | -
MNXR61809_i | H2O + a O-sialoglycoprotein ⇌ a peptide | intracellular | 3.4.24.57 | MetaCyc_GHQR_386_MONOMER | -
MNXR57496_i | H(+) + ascorbate + L-dehydroascorbate ⇌ 2 Ascorbate radical | intracellular | 1.11.1.11 | - | -
MNXR56782_i | 2 H2O + 2 Ascorbate radical ⇌ 2 H(+) + 2 ascorbate + hydrogen peroxide | intracellular | 1.11.1.11 | - | -
MNXR22154_i | H(+) + 2 ascorbate + hydrogen peroxide ⇌ ascorbate + 2 H2O + L-dehydroascorbate | intracellular | 1.11.1.11 | - | -
MNXR15376_i: O3-Acetyl-L-serine acetate-lyase (adding hydrogen sulfide) | 2 H(+) + acetate + L-selenocysteine zwitterion ⇌ H(+) + O-acetyl-L-serine zwitterion + hydrogen selenide | intracellular | 2.5.1.47 | MetaCyc_GHQR_647_MONOMER or MetaCyc_GHQR_2774_MONOMER or MetaCyc_GHQR_4004_MONOMER or MetaCyc_GHQR_4521_MONOMER | -
MNXR22800_i | 2 a biotinylated [BCCP monomer] ⇌ a biotinylated [BCCP dimer] | intracellular | - | - | -